TBepi2973 (celawson87/reverseEcology): beta-Alanine metabolism
Organism: an organism or community that the file does not name
3 reactions and 3 genes.
The model file names no subsystems; reactions are grouped by the subsystem or pathway that their identifiers have in BiGG, VMH, KEGG or MetaCyc, so a group may be only a fragment of its pathway.

- 3-Oxopropanoate + L-Alanine <-> Pyruvate + beta-Alanine in the cytosol. L-Alanine:3-oxopropanoate aminotransferase (EC 2.6.1.18), encoded by TBepi2973_CDS_455.
- ATP + Pantoate + beta-Alanine -> PPi + PAN + AMP in the cytosol. Pantoate beta alanine ligase AMP forming (EC 6.3.2.1), encoded by TBepi2973_CDS_1913.
- CoA + 3-Oxopropanoate + NAD <-> CO2 + Acetyl-CoA + NADH in the cytosol. 3-Oxopropanoate:NAD+ oxidoreductase (decarboxylating, (EC 1.2.1.18, 1.2.1.27), encoded by TBepi2973_CDS_1291.

Genes: TBepi2973_CDS_455, TBepi2973_CDS_1913, TBepi2973_CDS_1291